Ascorbate and aldarate metabolism in an organism or community that the file does not name
Subsystem of 1496.6008.PATRIC.KEGGprot.bhi (csbl/cdifficile_diet_interactions), a genome-scale metabolic model of an organism or community that the file does not name. It holds 5 reactions and 14 genes.
The model file names no subsystems; reactions are grouped by the subsystem or pathway that their identifiers have in BiGG, VMH, KEGG or MetaCyc, so a group may be only a fragment of its pathway.
Identifiers like cdf:CD630_22060 are KEGG genes, often of other species, which seem to stand in for this genome's matching genes.

- Glucurone + 2 H2O + NAD ⇌ D-Glucarate + NADH + 3 H+ in the cytosol. D-Glucuronolactone:NAD+ oxidoreductase (EC 1.2.1.3), encoded by cdf:CD630_22060.
- L-Ascorbate + Protein N-pros-phosphohistidine ⇌ L-Ascorbate 6-phosphate + Protein histidine in the cytosol. rxn07486 (EC 2.7.1.69), encoded by bcir:C2I06_15950 or stb:SGPB_1907 or pih:UB51_09680 or cdf:CD630_25550 or cdf:CD630_36300 or pdf:CD630DERM_25530 or dpm:FNV33_02195 or cdf:CD630_36290 or crn:CAR_c15250 or sga:GALLO_2114.
- L-Galactose + NAD ⇌ L-Galactono-1,4-lactone + NADH + H+ in the cytosol. L-Galactose:Nad+ 1-Oxidoreductase (EC 1.1.1.122, 1.1.1.316), encoded by rxy:Rxyl_3006 or pbk:Back11_08380.
- 5-Dehydro-4-deoxy-D-glucarate ⇌ Pyruvate + Tartronate semialdehyde in the cytosol. 5-Dehydro-4-deoxy-D-glucarate tartronate-semialdehyde-lyase (EC 4.1.2.20), encoded by cdc:CD196_1881.
- Pyruvate + Tartronate semialdehyde ⇌ 2-Dehydro-3-deoxy-D-glucarate in the cytosol. rxn02346 (EC 4.1.2.20), encoded by cdc:CD196_1881.